Threonine and Lysine Metabolism in an organism or community that the file does not name
Subsystem of Eramosum.tcds.top3.gramPosN.cim8.manual (NoraBeier/cAAMsGEMs_of_SIHUMIx), a genome-scale metabolic model of an organism or community that the file does not name. It holds 14 reactions and 20 genes.
The model file names no subsystems; reactions are grouped by the subsystem or pathway that their identifiers have in BiGG, VMH, KEGG or MetaCyc, so a group may be only a fragment of its pathway.

reaction | equation | compartment | EC | gene rule | PMID
ASPK: Aspartate kinase | L-Aspartate + ATP <-> 4-Phospho-L-aspartate + ADP | cytosol | 2.7.2.4 | lcl_CP036346_1_prot_QMW74599_1_1523 or lcl_CP036346_1_prot_QMW74629_1_1554 or lcl_CP036346_1_prot_QMW75223_1_2168 or lcl_CP036346_1_prot_QMW75569_1_2524 or lcl_CP036346_1_prot_QMW75979_1_2948 | -
ASAD: Aspartate-semialdehyde dehydrogenase | L-Aspartate 4-semialdehyde + Nicotinamide adenine dinucleotide phosphate + Phosphate <-> 4-Phospho-L-aspartate + H+ + Nicotinamide adenine dinucleotide phosphate - reduced | cytosol | 1.2.1.11 | lcl_CP036346_1_prot_QMW75570_1_2525 | -
HSDy: Homoserine dehydrogenase (NADPH) | L-Homoserine + Nicotinamide adenine dinucleotide phosphate <-> L-Aspartate 4-semialdehyde + H+ + Nicotinamide adenine dinucleotide phosphate - reduced | cytosol | 1.1.1.3 | lcl_CP036346_1_prot_QMW75568_1_2523 | -
DHDPS: Dihydrodipicolinate synthase | L-Aspartate 4-semialdehyde + Pyruvate -> 2,3-Dihydrodipicolinate + 2 H2O + H+ | cytosol | - | lcl_CP036346_1_prot_QMW75978_1_2947 | -
DHDPRy: Dihydrodipicolinate reductase (NADPH) | 2,3-Dihydrodipicolinate + H+ + Nicotinamide adenine dinucleotide phosphate - reduced -> Nicotinamide adenine dinucleotide phosphate + 2,3,4,5-Tetrahydrodipicolinate | cytosol | 1.3.1.26 | lcl_CP036346_1_prot_QMW75977_1_2946 | -
THDPS: Tetrahydrodipicolinate succinylase | H2O + Succinyl-CoA + 2,3,4,5-Tetrahydrodipicolinate -> Coenzyme A + N-Succinyl-2-L-amino-6-oxoheptanedioate | cytosol | 2.3.1.117 | lcl_CP036346_1_prot_QMW75129_1_2073 | -
SDPTA: Succinyldiaminopimelate transaminase | 2-Oxoglutarate + N-Succinyl-LL-2,6-diaminoheptanedioate <-> L-Glutamate + N-Succinyl-2-L-amino-6-oxoheptanedioate | cytosol | 2.6.1.17 | lcl_CP036346_1_prot_QMW74120_1_1025 or lcl_CP036346_1_prot_QMW75127_1_2071 | -
HSK: Homoserine kinase | ATP + L-Homoserine -> ADP + H+ + O-Phospho-L-homoserine | cytosol | 2.7.1.39 | lcl_CP036346_1_prot_QMW75566_1_2521 | -
THRS: Threonine synthase | H2O + O-Phospho-L-homoserine -> Phosphate + L-Threonine | cytosol | 4.2.3.1 | lcl_CP036346_1_prot_QMW75567_1_2522 | -
THRA: Threonine aldolase | L-Threonine -> Acetaldehyde + Glycine | cytosol | 4.1.2.48, 4.1.2.5 | lcl_CP036346_1_prot_QMW75722_1_2680 | -
SDPDS: Succinyl-diaminopimelate desuccinylase | H2O + N-Succinyl-LL-2,6-diaminoheptanedioate -> LL-2,6-Diaminoheptanedioate + Succinate | cytosol | 3.5.1.18 | lcl_CP036346_1_prot_QMW74170_1_1077 or lcl_CP036346_1_prot_QMW75996_1_2966 | -
DAPE: Diaminopimelate epimerase | LL-2,6-Diaminoheptanedioate <-> Meso-2,6-Diaminoheptanedioate | cytosol | 5.1.1.7 | lcl_CP036346_1_prot_QMW75130_1_2074 | -
DAPDC: Diaminopimelate decarboxylase | Meso-2,6-Diaminoheptanedioate + H+ -> CO2 + L-Lysine | cytosol | 4.1.1.20 | lcl_CP036346_1_prot_QMW75976_1_2945 | -
LYSDC: Lysine decarboxylase | H+ + L-Lysine -> 1,5-Diaminopentane + CO2 | cytosol | 4.1.1.18 | lcl_CP036346_1_prot_QMW73261_1_128 | -